# Vitamin B6 metabolism - Escherichia coli O104:H4 2011C-3493 (EAEC)
KEGG pathway esl00750
Organism: Escherichia coli O104:H4 2011C-3493 (EAEC) (Prokaryotes > Bacteria > Enterobacteria > Escherichia)
Derived from the reference map by orthology, which does not show that the pathway is active here.
Class: Metabolism > Metabolism of cofactors and vitamins

[Pyridoxal phosphate biosynthesis, erythrose-4P => pyridoxal-P (module M00124, complete in this genome)]
(1) D-Erythrose 4-phosphate <=> 4-Phospho-D-erythronate. D-Erythrose 4-phosphate + NAD+ + H2O <=> 4-Phospho-D-erythronate + NADH + H+ (R01825, EC 1.2.1.72). Catalysed by D-erythrose 4-phosphate dehydrogenase: O3K_04835.
(2) 4-Phospho-D-erythronate <=> 2-Oxo-3-hydroxy-4-phosphobutanoate. 4-Phospho-D-erythronate + NAD+ <=> 2-Oxo-3-hydroxy-4-phosphobutanoate + NADH + H+ (R04210, EC 1.1.1.290). Catalysed by erythronate-4-phosphate dehydrogenase: O3K_07895.
(3) 2-Oxo-3-hydroxy-4-phosphobutanoate <=> O-Phospho-4-hydroxy-L-threonine. O-Phospho-4-hydroxy-L-threonine + 2-Oxoglutarate <=> 2-Oxo-3-hydroxy-4-phosphobutanoate + L-Glutamate (R05085, EC 2.6.1.52). Catalysed by phosphoserine aminotransferase: O3K_16815.
(4) O-Phospho-4-hydroxy-L-threonine => 2-Amino-3-oxo-4-phosphonooxybutyrate. O-Phospho-4-hydroxy-L-threonine + NAD+ <=> 2-Amino-3-oxo-4-phosphonooxybutyrate + NADH + H+ (R05681, EC 1.1.1.262). Catalysed by 4-hydroxythreonine-4-phosphate dehydrogenase: pdxA (O3K_21285).
(5) 2-Amino-3-oxo-4-phosphonooxybutyrate => 3-Amino-2-oxopropyl phosphate. 2-Amino-3-oxo-4-phosphonooxybutyrate <=> 3-Amino-2-oxopropyl phosphate + CO2 (R07406, EC 1.1.1.262). Catalysed by 4-hydroxythreonine-4-phosphate dehydrogenase: pdxA.
(6) 3-Amino-2-oxopropyl phosphate => Pyridoxine phosphate. 3-Amino-2-oxopropyl phosphate + 1-Deoxy-D-xylulose 5-phosphate <=> Pyridoxine phosphate + Orthophosphate + 2 H2O (R05838, EC 2.6.99.2). Catalysed by pyridoxine 5-phosphate synthase: O3K_06590.
(7) Pyridoxine phosphate => Pyridoxal phosphate. Pyridoxine phosphate + Oxygen <=> Hydrogen peroxide + Pyridoxal phosphate (R00278, EC 1.4.3.5). Catalysed by pyridoxamine 5'-phosphate oxidase: O3K_12040.

[Further reactions]
* O-Phospho-4-hydroxy-L-threonine => 4-Hydroxy-L-threonine. O-Phospho-4-hydroxy-L-threonine + H2O <=> 4-Hydroxy-L-threonine + Orthophosphate (R05086, EC 4.2.3.1). Catalysed by threonine synthase: O3K_21520.
* Pyridoxine <=> Pyridoxal. Pyridoxine + NADP+ <=> Pyridoxal + NADPH + H+ (R01708, EC 1.1.1.65). Catalysed by pyridoxine 4-dehydrogenase: O3K_13465.
* Pyridoxal => Pyridoxal phosphate. ATP + Pyridoxal <=> ADP + Pyridoxal phosphate (R00174, EC 2.7.1.35). Catalysed by pyridoxine kinase: pdxK (O3K_07310), O3K_12050.
* Pyridoxine <=> Pyridoxal. Pyridoxine + Oxygen <=> Pyridoxal + Hydrogen peroxide (R01711, EC 1.4.3.5). Catalysed by pyridoxamine 5'-phosphate oxidase: O3K_12040.
* Pyridoxine => Pyridoxine phosphate. ATP + Pyridoxine <=> ADP + Pyridoxine phosphate (R01909, EC 2.7.1.35). Catalysed by pyridoxine kinase: pdxK, O3K_12050.
* Pyridoxamine phosphate => Pyridoxal phosphate. Pyridoxamine phosphate + H2O + Oxygen <=> Pyridoxal phosphate + Ammonia + Hydrogen peroxide (R00277, EC 1.4.3.5). Catalysed by pyridoxamine 5'-phosphate oxidase: O3K_12040.
* Pyridoxamine <=> Pyridoxal. Pyridoxamine + H2O + Oxygen <=> Pyridoxal + Ammonia + Hydrogen peroxide (R01710, EC 1.4.3.5). Catalysed by pyridoxamine 5'-phosphate oxidase: O3K_12040.
* Pyridoxamine => Pyridoxamine phosphate. ATP + Pyridoxamine <=> ADP + Pyridoxamine phosphate (R02493, EC 2.7.1.35). Catalysed by pyridoxine kinase: pdxK, O3K_12050.

[Compounds on the reference map, across all species]
Pyridoxal phosphate; L-Glutamine; D-Ribose 5-phosphate; D-Glyceraldehyde 3-phosphate; Succinate semialdehyde; Pyridoxal; Glycolaldehyde; D-Erythrose 4-phosphate; Pyridoxine; Pyridoxamine; Pyridoxine phosphate; Pyridoxamine phosphate; 4-Pyridoxate; 4-Pyridoxolactone; 2-(Acetamidomethylene)succinate; 3-Hydroxy-2-methylpyridine-5-carboxylate; 4-Phospho-D-erythronate; 2-(Hydroxymethyl)-4-oxobutanoate; 3-Hydroxy-2-methylpyridine-4,5-dicarboxylate; 2-(Hydroxymethyl)-3-(acetamidomethylene)succinate; 3-Hydroxy-4-hydroxymethyl-2-methylpyridine-5-carboxylate; 2-Methyl-3-hydroxy-5-formylpyridine-4-carboxylate; Isopyridoxal; 5-Pyridoxolactone; 2-Oxo-3-hydroxy-4-phosphobutanoate; O-Phospho-4-hydroxy-L-threonine; 4-Hydroxy-L-threonine; 2-Amino-3-oxo-4-phosphonooxybutyrate; 3-Amino-2-oxopropyl phosphate

[Modules complete in this genome]
* Pyridoxal phosphate biosynthesis, erythrose-4P => pyridoxal-P (M00124)

[Related pathways]
* Glycolysis / Gluconeogenesis; Pentose phosphate pathway; Glyoxylate and dicarboxylate metabolism; Butanoate metabolism; Thiamine metabolism
